# Cardiolipin Biosynthesis CL(14:0/18:1(11Z)/18:1(9Z)/22:0) (PW009278)

Organism: Saccharomyces cerevisiae S288C
Source: YMDB

## Proteins
Probable 1-acyl-sn-glycerol-3-phosphate acyltransferase (SLC1, YDL052C, P33333); Glycerol-3-phosphate O-acyltransferase 1 (GPT1, YBL011W, P32784); Glycerol-3-phosphate O-acyltransferase 2 (GPT2, YKR067W, P36148); Lysophospholipid acyltransferase (ALE1, YOR175C, Q08548); CDP-diacylglycerol--glycerol-3-phosphate 3-phosphatidyltransferase (PGS1, YCL004W, P25578); Phosphatidate cytidylyltransferase (CDS1, YBR029C, P38221); Cardiolipin synthase (CRD1, YDL142C, Q07560); Lipase 5 (TGL5, YOR081C, Q12043); Lipase 4 (TGL4, YKR089C, P36165); Phosphatidylglycerophosphatase GEP4, mitochondrial (GEP4, YHR100C, P38812); Taz1p (N1NWI7); Cld1p (N1P9W4); Mitochondrial distribution and morphology protein 35 (MDM35, YKL053C-A, O60200); Mitochondrial distribution and morphology protein 10 (MDM10, YAL010C, P18409); Maintenance of mitochondrial morphology protein 1 (MMM1, YLL006W, P41800); Mitochondrial distribution and morphology protein 34 (MDM34, YGL219C, P53083); Phosphatidate cytidylyltransferase, mitochondrial (TAM41, YGR046W, P53230); Protein UPS1, mitochondrial (UPS1, YLR193C, Q05776); Lysophosphatidic acid:oleoyl-CoA acyltransferase 1 (LOA1, YPR139C, Q06508); Mitochondrial distribution and morphology protein 12 (MDM12, YOL009C, Q92328)

## Metabolites
Coenzyme A; Glycerol 3-phosphate; Pyrophosphate; LPA(16:0/0:0); Cytidine triphosphate; Palmityl-CoA; Dihydroxyacetone phosphate; Cytidine monophosphate; NADPH; NADP; hexadec-2-enoyl-CoA; palmitoyl-CoA; hydron; water; phosphate; PA(16:0/16:1(9Z)); CL(14:0/18:1(11Z)/18:1(9Z)/22:0); 1-MLCL(0:0/16:0/16:0/16:0); 2-MLCL(16:0/16:0/16:0/0:0); CDP-DG(14:0/18:1(11Z)); CDP-DG(18:1(9Z)/22:0); PA(14:0/18:1(11Z)); PGP(14:0/18:1(11Z)); PG(14:0/18:1(11Z)); Glycerone phosphate

## Reactions of these enzymes among the pathway's metabolites
1. PA(14:0/18:1(11Z)) + Hydrogen Ion + Cytidine triphosphate => Pyrophosphate + CDP-DG(14:0/18:1(11Z)); enzyme: Phosphatidate cytidylyltransferase (CDS1), Phosphatidate cytidylyltransferase, mitochondrial (TAM41)
2. CDP-DG(14:0/18:1(11Z)) + Glycerol 3-phosphate => PGP(14:0/18:1(11Z)) + Hydrogen Ion + Cytidine monophosphate; enzyme: CDP-diacylglycerol--glycerol-3-phosphate 3-phosphatidyltransferase (PGS1)
3. PGP(14:0/18:1(11Z)) + Water => Phosphate + PG(14:0/18:1(11Z)); enzyme: Phosphatidylglycerophosphatase GEP4, mitochondrial (GEP4)
4. PG(14:0/18:1(11Z)) + CDP-DG(18:1(9Z)/22:0) => Cytidine monophosphate + Hydrogen Ion + CL(14:0/18:1(11Z)/18:1(9Z)/22:0); enzyme: Cardiolipin synthase (CRD1)
5. CL(14:0/18:1(11Z)/18:1(9Z)/22:0) => 1-MLCL(0:0/16:0/16:0/16:0); enzyme: Cld1p (N1P9W4)
6. 2-MLCL(16:0/16:0/16:0/0:0) => CL(14:0/18:1(11Z)/18:1(9Z)/22:0); enzyme: Taz1p (N1NWI7)